One subsystem of SRR9275315.asm1 (Gibbons-Lab/2021_microbiome_course_data), a genome-scale metabolic model of an organism or community that the file does not name: 110 reactions and 6 genes.
The model file names no subsystems; reactions are grouped by the subsystem or pathway that their identifiers have in BiGG, VMH, KEGG or MetaCyc, so a group may be only a fragment of its pathway.

1. 3AMP transport via diffusion (extracellular to periplasm)
   3 AMP [extracellular space] <=> 3 AMP [periplasm]

2. 3CMP transport via diffusion (extracellular to periplasm)
   3 CMP [extracellular space] <=> 3 CMP [periplasm]

3. 3GMP transport via diffusion (extracellular to periplasm)
   Guanosine 3 phosphate [extracellular space] <=> Guanosine 3 phosphate [periplasm]

4. 3UMP transport via diffusion (extracellular to periplasm)
   3 UMP [extracellular space] <=> 3 UMP [periplasm]

5. N-Acetyl-D-glucosamine transport via diffusion (extracellular to periplasm)
   N-Acetyl-D-glucosamine [extracellular space] <=> N-Acetyl-D-glucosamine [periplasm]

6. Acetate transport via diffusion (extracellular to periplasm)
   Acetate [extracellular space] <=> Acetate [periplasm]
   Genes: k141_219_1

7. Adenine transport via diffusion (extracellular to periplasm)
   Adenine [extracellular space] <=> Adenine [periplasm]

8. L-alanine transport via diffusion (extracellular to periplasm)
   L-Alanine [extracellular space] <=> L-Alanine [periplasm]

9. L-arginine transport via diffusion (extracellular to periplasm)
   L-Arginine [extracellular space] <=> L-Arginine [periplasm]

10. L-asparagine transport via diffusion (extracellular to periplasm)
   L-Asparagine [extracellular space] <=> L-Asparagine [periplasm]

11. Butyrate transport via diffusion (extracellular to periplasm)
   Butyrate (n-C4:0) [extracellular space] <=> Butyrate (n-C4:0) [periplasm]
   Genes: k141_219_1

12. Calcium (Ca+2) transport via diffusion (extracellular to periplasm), EC 3.6.3.8
   Calcium [extracellular space] <=> Calcium [periplasm]
   Genes: k141_219_1

13. Cadmium (Cd+2) transport via diffusion (extracellular to periplasm)
   Cadmium [extracellular space] <=> Cadmium [periplasm]
   Genes: k141_219_1

14. Choline transport via diffusion (extracellular to periplasm)
   Choline [extracellular space] <=> Choline [periplasm]

15. Cellobiose transport transport via diffusion extracellular to periplasm
   Cellobiose [extracellular space] <=> Cellobiose [periplasm]

16. Chloride (Cl-1) transport via diffusion (extracellular to periplasm)
   Chloride [extracellular space] <=> Chloride [periplasm]
   Genes: k141_219_1

17. Chloramphenicol transport via diffusion (extracellular to periplasm)
   Chloramphenicol [extracellular space] <=> Chloramphenicol [periplasm]

18. CO2 transport via diffusion (extracellular to periplasm)
   CO2 [extracellular space] <=> CO2 [periplasm]
   Genes: k141_219_1 (can also be spontaneous)

19. Cobalt (Co+2) transport via diffusion (extracellular to periplasm)
   Co2+ [extracellular space] <=> Co2+ [periplasm]
   Genes: k141_219_1

20. L-carnitine transport via diffusion (extracellular to periplasm)
   L-Carnitine [extracellular space] <=> L-Carnitine [periplasm]

21. Copper (Cu+2) transport via diffusion (extracellular to periplasm)
   Copper [extracellular space] <=> Copper [periplasm]
   Genes: k141_219_1

22. Cyanide transport via diffusion (extracellular to periplasm)
   Hydrogen cyanide [extracellular space] <=> Hydrogen cyanide [periplasm]

23. L-cysteine transport via diffusion (extracellular to periplasm)
   L-Cysteine [extracellular space] <=> L-Cysteine [periplasm]

24. DAMP transport via diffusion (extracellular to periplasm)
   DAMP [extracellular space] <=> DAMP [periplasm]

25. Decanoate transport via diffusion (extracellular to periplasm)
   Decanoate (n-C10:0) [extracellular space] <=> Decanoate (n-C10:0) [periplasm]

26. DCMP transport via diffusion (extracellular to periplasm)
   DCMP [extracellular space] <=> DCMP [periplasm]

27. DGMP transport via diffusion (extracellular to periplasm)
   DGMP [extracellular space] <=> DGMP [periplasm]

28. DIMP transport via diffusion (extracellular to periplasm)
   DIMP C10H12N4O7P [extracellular space] <=> DIMP C10H12N4O7P [periplasm]

29. Doxorubicin transport via diffusion (extracellular to periplasm)
   Doxorubicin [extracellular space] <=> Doxorubicin [periplasm]

30. Deoxyribose transport via diffusion extracellular to periplasm
   Deoxyribose [extracellular space] <=> Deoxyribose [periplasm]

31. DTMP transport via diffusion (extracellular to periplasm)
   DTMP [extracellular space] <=> DTMP [periplasm]

32. DUMP transport via diffusion (extracellular to periplasm)
   DUMP [extracellular space] <=> DUMP [periplasm]

33. D-lactate transport via diffusion (extracellular to periplasm)
   D-Lactate [extracellular space] <=> D-Lactate [periplasm]

34. Ethanol transport via diffusion (extracellular to periplasm)
   Ethanol [extracellular space] <=> Ethanol [periplasm]
   Genes: k141_219_1

35. Iron (II) transport via diffusion (extracellular to periplasm)
   Fe2+ [extracellular space] <=> Fe2+ [periplasm]
   Genes: k141_219_1 or k141_344_10

36. Iron (III) transport via diffusion (extracellular to periplasm)
   Iron (Fe3+) [extracellular space] <=> Iron (Fe3+) [periplasm]
   Genes: k141_219_1

37. Formate transport via diffusion (extracellular to periplasm)
   Formate [extracellular space] <=> Formate [periplasm]
   Genes: k141_219_1

38. D-fructose transport via diffusion (extracellular to periplasm)
   D-Fructose [extracellular space] <=> D-Fructose [periplasm]

39. L-fucose transport via diffusion (extracellular to periplasm)
   L-Fucose [extracellular space] <=> L-Fucose [periplasm]

40. Fusidic acid transport via diffusion (extracellular to periplasm)
   Fusidic acid [extracellular space] <=> Fusidic acid [periplasm]

41. Beta D-galactose transport via diffusion (extracellular to periplasm)
   Beta D-Galactose [extracellular space] <=> Beta D-Galactose [periplasm]

42. D-galactarte transport via diffusion (extracellular to periplasm)
   D-Galactarate [extracellular space] <=> D-Galactarate [periplasm]

43. D-galacturonate transport via diffusion (extracellular to periplasm)
   D-Galacturonate [extracellular space] <=> D-Galacturonate [periplasm]
   Genes: k141_219_1

44. D-glucuronat transport via diffusion (extracellular to periplasm)
   D-Glucuronate [extracellular space] <=> D-Glucuronate [periplasm]
   Genes: k141_219_1

45. L-glutamine transport via diffusion (extracellular to periplasm)
   L-Glutamine [extracellular space] <=> L-Glutamine [periplasm]

46. L-glutamate transport via diffusion (extracellular to periplasm)
   L-Glutamate [extracellular space] <=> L-Glutamate [periplasm]

47. Glycine betaine transport via diffusion (extracellular to periplasm)
   Glycine betaine [extracellular space] <=> Glycine betaine [periplasm]

48. Glycerol-2-phosphate transport via diffusion (extracellular to periplasm)
   Glycerol 2-phosphate [extracellular space] <=> Glycerol 2-phosphate [periplasm]

49. Glycerol-3-phosphate transport via diffusion (extracellular to periplasm)
   Glycerol 3-phosphate [extracellular space] <=> Glycerol 3-phosphate [periplasm]

50. Glycolate transport via diffusion (extracellular to periplasm)
   Glycolate [extracellular space] <=> Glycolate [periplasm]

51. Glycerol transport via diffusion (extracellular to periplasm)
   Glycerol [extracellular space] <=> Glycerol [periplasm]
   Genes: k141_219_1

52. H2O transport via diffusion (extracellular to periplasm)
   H2O [extracellular space] <=> H2O [periplasm]
   Genes: k141_219_1 (can also be spontaneous)

53. H2s transport via diffusion (extracellular to periplasm)
   Hydrogen sulfide [extracellular space] <=> Hydrogen sulfide [periplasm]

54. Hydrogen transport via diffusion (extracellular to periplasm)
   Hydrogen [extracellular space] <=> Hydrogen [periplasm]
   Genes: k141_219_1 or (k141_381_11 and k141_381_9)

55. L-histidine transport via diffusion (extracellular to periplasm)
   L-Histidine [extracellular space] <=> L-Histidine [periplasm]

56. Hexanoate transport via diffusion (extracellular to periplasm)
   Hexanoate (n-C6:0) [extracellular space] <=> Hexanoate (n-C6:0) [periplasm]

57. Hypoxanthine transport via diffusion (extracellular to periplasm)
   Hypoxanthine [extracellular space] <=> Hypoxanthine [periplasm]
   Genes: k141_219_1

58. Proton transport via diffusion (extracellular to periplasm)
   H+ [extracellular space] <=> H+ [periplasm]
   Genes: k141_219_1

59. L-isoleucine transport via diffusion (extracellular to periplasm)
   L-Isoleucine [extracellular space] <=> L-Isoleucine [periplasm]
   Genes: k141_219_1

60. Indole transport via diffusion (extracellular to periplasm)
   Indole [extracellular space] <=> Indole [periplasm]

61. Potassium transport via diffusion (extracellular to periplasm)
   Potassium [extracellular space] <=> Potassium [periplasm]
   Genes: k141_219_1

62. L-alanyl-D-glutamate transport via diffusion (extracellular to periplasm)
   L-alanine-D-glutamate [extracellular space] <=> L-alanine-D-glutamate [periplasm]

63. L-alanyl-L-glutamate transport via diffusion (extracellular to periplasm)
   L-alanine-L-glutamate [extracellular space] <=> L-alanine-L-glutamate [periplasm]

64. L-leucine transport via diffusion (extracellular to periplasm)
   L-Leucine [extracellular space] <=> L-Leucine [periplasm]
   Genes: k141_219_1

65. L-lysine transport via diffusion (extracellular to periplasm)
   L-Lysine [extracellular space] <=> L-Lysine [periplasm]
   Genes: k141_219_1

66. L-Lyxose transport via diffusion (extracellular to periplasm)
   L-Lyxose [extracellular space] <=> L-Lyxose [periplasm]

67. L-lactate transport via diffusion (extracellular to periplasm)
   L-Lactate [extracellular space] <=> L-Lactate [periplasm]

68. D-mannose transport via diffusion (extracellular to periplasm)
   D-Mannose [extracellular space] <=> D-Mannose [periplasm]

69. Methanol transport via diffusion (extracellular to periplasm)
   Methanol [extracellular space] <=> Methanol [periplasm]
   Genes: k141_219_1 (can also be spontaneous)

70. L-methionine transport via diffusion (extracellular to periplasm)
   L-Methionine [extracellular space] <=> L-Methionine [periplasm]

71. Magnesium (Mg+2) transport via diffusion (extracellular to periplasm)
   Magnesium [extracellular space] <=> Magnesium [periplasm]
   Genes: k141_219_1 or k141_51_6

72. Manganese (Mn+2) transport via diffusion (extracellular to periplasm)
   Manganese [extracellular space] <=> Manganese [periplasm]
   Genes: k141_219_1

73. Molybdate transport via diffusion (extracellular to periplasm)
   Molybdate [extracellular space] <=> Molybdate [periplasm]
   Genes: k141_219_1

74. Methanesulfonate transport via diffusion (extracellular to periplasm)
   Methanesulfonate [extracellular space] <=> Methanesulfonate [periplasm]
   Genes: k141_219_1

75. Sodium transport via diffusion (extracellular to periplasm)
   Sodium [extracellular space] <=> Sodium [periplasm]
   Genes: k141_219_1

76. Ammonia transport via diffusion (extracellular to periplasm)
   Ammonium [extracellular space] <=> Ammonium [periplasm]
   Genes: k141_219_1 (can also be spontaneous)

77. Nickel transport via diffusion (extracellular to periplasm)
   Nickel [extracellular space] <=> Nickel [periplasm]
   Genes: k141_219_1

78. Nitrite transport via diffusion (extracellular to periplasm)
   Nitrite [extracellular space] <=> Nitrite [periplasm]
   Genes: k141_219_1

79. Nitrate transport via diffusion (extracellular to periplasm)
   Nitrate [extracellular space] <=> Nitrate [periplasm]
   Genes: k141_219_1

80. Oxygen transport via diffusion (extracellular to periplasm)
   O2 [extracellular space] <=> O2 [periplasm]
   Genes: none (spontaneous)

81. Octanoate transport via diffusion (extracellular to periplasm)
   Octanoate (n-C8:0) [extracellular space] <=> Octanoate (n-C8:0) [periplasm]

82. Phenethylacetaldehyde transport via diffusion (extracellular to periplasm)
   Phenylacetaldehyde [extracellular space] <=> Phenylacetaldehyde [periplasm]

83. Phenethylamine transport via diffusion (extracellular to periplasm)
   Phenethylamine [extracellular space] <=> Phenethylamine [periplasm]

84. Phosphate transport via diffusion (extracellular to periplasm)
   Phosphate [extracellular space] <=> Phosphate [periplasm]
   Genes: k141_219_1

85. Propionate transport via diffusion
   Propionate (n-C3:0) [extracellular space] <=> Propionate (n-C3:0) [periplasm]
   Genes: k141_219_1

86. L-Prolinylglycine transport via diffusion (extracellular to periplasm)
   L-Prolinylglycine [extracellular space] <=> L-Prolinylglycine [periplasm]

87. L-proline transport via diffusion (extracellular to periplasm)
   L-Proline [extracellular space] <=> L-Proline [periplasm]

88. Phospho-L-serine transport via diffusion (extracellular to periplasm)
   O-Phospho-L-serine [extracellular space] <=> O-Phospho-L-serine [periplasm]

89. Pyruvate transport via diffusion (extracellular to periplasm)
   Pyruvate [extracellular space] <=> Pyruvate [periplasm]
   Genes: k141_219_1

90. Ribose 5-phosphate transport via diffusion (extracellular to periplasm)
   Alpha-D-Ribose 5-phosphate [extracellular space] <=> Alpha-D-Ribose 5-phosphate [periplasm]

91. L-rhamnose transport via diffusion (extracellular to periplasm)
   L-Rhamnose [extracellular space] <=> L-Rhamnose [periplasm]

92. Selenate transport via diffusion (extracellular to periplasm)
   Selenate [extracellular space] <=> Selenate [periplasm]

93. Selenite transport via diffusion (extracellular to periplasm)
   Selenite [extracellular space] <=> Selenite [periplasm]

94. Sulfite transport via diffusion (extracellular to periplasm)
   Sulfite [extracellular space] <=> Sulfite [periplasm]
   Genes: k141_219_1

95. Sulfate transport via diffusion (extracellular to periplasm)
   Sulfate [extracellular space] <=> Sulfate [periplasm]
   Genes: k141_219_1 or k141_224_38

96. Sucrose transport transport via diffusion (extracellular to periplasm)
   Sucrose [extracellular space] <=> Sucrose [periplasm]

97. Taurine transport via diffusion (extracellular to periplasm)
   Taurine [extracellular space] <=> Taurine [periplasm]
   Genes: k141_219_1

98. Thiocyanate transport via diffusion (extracellular to periplasm)
   Thiocyanate [extracellular space] <=> Thiocyanate [periplasm]

99. Phospho-L-threonine transport via diffusion (extracellular to periplasm)
   L-Threonine O-3-phosphate [extracellular space] <=> L-Threonine O-3-phosphate [periplasm]

100. Trehalose transport via diffusion (extracellular to periplasm)
   Trehalose [extracellular space] <=> Trehalose [periplasm]

101. Thiosulfate transport via diffusion (extracellular to periplasm)
   Thiosulfate [extracellular space] <=> Thiosulfate [periplasm]
   Genes: k141_219_1

102. Tetracycline transport via diffusion (extracellular to periplasm)
   Tetracycline [extracellular space] <=> Tetracycline [periplasm]

103. UDPglucose transport via diffusion (extracellular to periplasm)
   UDPglucose [extracellular space] <=> UDPglucose [periplasm]

104. Uric acid transport
   Urate [extracellular space] <=> Urate [periplasm]

105. Uracil transport via diffusion (extracellular to periplasm)
   Uracil [extracellular space] <=> Uracil [periplasm]

106. L-valine transport via diffusion (extracellular to periplasm)
   L-Valine [extracellular space] <=> L-Valine [periplasm]
   Genes: k141_219_1

107. Xanthine transport via diffusion (extracellular to periplasm)
   Xanthine [extracellular space] <=> Xanthine [periplasm]

108. XMP transport via diffusion (extracellular to periplasm)
   Xanthosine 5'-phosphate [extracellular space] <=> Xanthosine 5'-phosphate [periplasm]

109. D-xylose transport via diffusion (extracellular to periplasm)
   D-Xylose [extracellular space] <=> D-Xylose [periplasm]

110. Zinc (Zn+2) transport via diffusion (extracellular to periplasm)
   Zinc [extracellular space] <=> Zinc [periplasm]
   Genes: k141_219_1

Genes: k141_219_1, k141_344_10, k141_381_11, k141_381_9, k141_51_6, k141_224_38

Subsystem: Transport, Outer Membrane Porin